Transport, Vacuolar in Xanthomonas hortorum pv. gardneri
Subsystem of KBase model GCF_001908775.1, a genome-scale metabolic model of Xanthomonas hortorum pv. gardneri. It holds 3 reactions and 4 genes.
The model file names no subsystems; reactions are grouped by the subsystem or pathway that their identifiers have in BiGG, VMH, KEGG or MetaCyc, so a group may be only a fragment of its pathway.

1. H2Ot5 (rxn05319_c0)
   H2O [cytosol] → H2O [extracellular space]

2. GLUt2 (rxn05297_c0)
   L-Glutamate [extracellular space] + H+ [extracellular space] ⇌ L-Glutamate [cytosol] + H+ [cytosol]
   Genes: BI317_RS08800 and BI317_RS18960

3. L-lysine transport out via proton antiport reversible (rxn05305_c0)
   L-Lysine [cytosol] + H+ [extracellular space] ⇌ L-Lysine [extracellular space] + H+ [cytosol]
   Genes: BI317_RS17655 and BI317_RS08160